# Histidine metabolism - Taylorella equigenitalis MCE9
KEGG pathway teq00340
Organism: Taylorella equigenitalis MCE9 (Prokaryotes > Bacteria > Betaproteobacteria > Taylorella)
The steps and any description are KEGG's general ones. This genome's genes are matched to them by orthology.
Only part of this genome's gene assignments is listed here.
Class: Metabolism > Amino acid metabolism

Histidine degradation, histidine => N-formiminoglutamate => glutamate (module M00045, complete in this genome)
1) L-Histidine => Urocanate. L-Histidine <=> Urocanate + Ammonia (R01168, EC 4.3.1.3). Catalysed by histidine ammonia-lyase: TEQUI_0089.
2) Urocanate => 4-Imidazolone-5-propanoate. 4-Imidazolone-5-propanoate <=> Urocanate + H2O (R02914, EC 4.2.1.49). Catalysed by urocanate hydratase: TEQUI_0090.
3) 4-Imidazolone-5-propanoate => N-Formimino-L-glutamate. 4-Imidazolone-5-propanoate + H2O <=> N-Formimino-L-glutamate (R02288, EC 3.5.2.7). Catalysed by imidazolonepropionase: TEQUI_0088.
4) N-Formimino-L-glutamate => N-Formyl-L-glutamate. Reaction R02286.
5) N-Formyl-L-glutamate => L-Glutamate. Reaction R00525.
  Alternative to steps 4-5: N-Formimino-L-glutamate => L-Glutamate. N-Formimino-L-glutamate + H2O <=> L-Glutamate + Formamide (R02285, EC 3.5.3.8). Catalysed by formiminoglutamase: TEQUI_0523.

Further reactions
  5-(5-Phospho-D-ribosylaminoformimino)-1-(5-phosphoribosyl)-imidazole-4-carboxamide <=> N-(5'-Phospho-D-1'-ribulosylformimino)-5-amino-1-(5''-phospho-D-ribosyl)-4-imidazolecarboxamide (R04640, EC 5.3.1.16). Catalysed by phosphoribosylformimino-5-aminoimidazole carboxamide ribotide isomerase: TEQUI_0487.

Modules complete in this genome
  Histidine degradation, histidine => N-formiminoglutamate => glutamate (M00045)
